1196174.3 (emmamglass/PATHGENN): Taurine and hypotaurine metabolism
Organism: Listeria monocytogenes serotype 4b str. 02-6679
4 reactions and 8 genes.
The model file names no subsystems; reactions are grouped by the subsystem or pathway that their identifiers have in BiGG, VMH, KEGG or MetaCyc, so a group may be only a fragment of its pathway.
The model names genes by KEGG entries, such as lmf:LMOf2365_1176. These are probably homologs, not this organism's own genes.

1. Acetate Kinase (Ec:2.7.2.1), EC 2.7.2.15
   Acetate + ATP <-> Acetylphosphate + ADP  (cytosol)
   Genes: lmf:LMOf2365_1176 or achr:C2U31_11105 or lmol:LMOL312_1581

2. Acetyl-Coa:Phosphate Acetyltransferase, EC 2.3.1.8
   Phosphate + Acetyl-CoA <-> CoA + Acetylphosphate  (cytosol)
   Genes: rtg:NCTC13098_06494 or lia:JL58_06030 or lmf:LMOf2365_2135

3. 3-Sulfino-L-alanine carboxy-lyase, EC 4.1.1.15, 4.1.1.29
   3-Sulfinoalanine + H+ -> Hypotaurine + CO2  (cytosol)
   Genes: lmf:LMOf2365_2405 or lmc:Lm4b_02334

4. 3-Sulfo-L-Alanine Carboxy-Lyase (Taurine-Forming), EC 4.1.1.-, 4.1.1.15, 4.1.1.29
   L-Cysteate + H+ -> Taurine + CO2  (cytosol)
   Genes: lmf:LMOf2365_2405 or lmc:Lm4b_02334